AGORA 1.03 Shigella dysenteriae Sd197: Miscellaneous
Organism: Shigella dysenteriae Sd197
3 reactions and 3 genes.

- CO2 + H2O <-> H+ + Bicarbonate in the cytosol. Carboxylic Acid Dissociation, encoded by g.231.peg.3802.
- H2O + triphosphate(5-) -> H+ + phosphate + Diphosphate in the cytosol. Inorganic Triphosphatase (EC 3.6.1.25), no gene assigned.
- Hydrogen peroxide + methanol -> formaldehyde + 2 H2O in the cytosol. Peroxidase (Multiple Substrates) (EC 1.11.1.21, 1.11.1.6, 1.11.1.7), encoded by (g.231.peg.3239 or g.231.peg.3437) or (g.231.peg.3239 or g.231.peg.3437).

Genes: g.231.peg.3802, g.231.peg.3239, g.231.peg.3437